Reactions with no subsystem in Rhodopseudomonas palustris CGA009
Subsystem of Rhodopseudomonas palustris CGA009 (jmcamza/biotech-strains-gems), a genome-scale metabolic model of Rhodopseudomonas palustris CGA009. It holds 25 reactions and 20 genes.

1. Arsenate reductase (thioredoxin), EC 1.20.4.4
   Arsenate + Reduced thioredoxin → Arsenite + H2O + Oxidized thioredoxin  (cytosol)
   Genes: I8G32_RS18310 [WP_011159095_1]

2. Cystathionine b synthase
   L-Homocysteine + L-Serine → H2O + L Cystathionine  (cytosol)

3. Cystathionine g lyase
   H2O + L Cystathionine → 2-Oxobutanoate + L-Cysteine + Ammonium  (cytosol)
   Genes: I8G32_RS13495 [WP_011158175_1]

4. SCYSSL
   2 Reduced glutathione + S-Sulfo-L-cysteine ⇌ L-Cysteine + Oxidized glutathione + H+ + Sulfite  (cytosol)

5. Biomass reaction
   0.000223 10-Formyltetrahydrofolate [cytosol] + 0.513689 L-Alanine [cytosol] + 0.000223 S-Adenosyl-L-methionine [cytosol] + 0.295792 L-Arginine [cytosol] + 0.241055 L-Asparagine [cytosol] + 0.241055 L-Aspartate [cytosol] + 54.1248 ATP [cytosol] + 0.005205 Calcium [cytosol] + 0.005205 Chloride [cytosol] + 0.000576 CoA [cytosol] + 0.0001 Co2+ [cytosol] + 0.133508 CTP [cytosol] + 0.000709 Cu2+ [cytosol] + 0.09158 L-Cysteine [cytosol] + 0.026166 DATP [cytosol] + 0.027017 DCTP [cytosol] + 0.027017 DGTP [cytosol] + 0.026166 DTTP [cytosol] + 0.000223 FAD [cytosol] + 0.006715 Fe2+ [cytosol] + 0.007808 Fe3+ [cytosol] + 0.26316 L-Glutamine [cytosol] + 0.26316 L-Glutamate [cytosol] + 0.612638 Glycine [cytosol] + 0.215096 GTP [cytosol] + 48.6015 H2O [cytosol] + 0.094738 L-Histidine [cytosol] + 0.290529 L-Isoleucine [cytosol] + 0.195193 Potassium [cytosol] + 0.019456 KDO(2)-lipid IV(A) [periplasm] + 0.450531 L-Leucine [cytosol] + 0.343161 L-Lysine [cytosol] + 0.153686 L-Methionine [cytosol] + 0.008675 Magnesium [cytosol] + 0.000223 5,10-Methylenetetrahydrofolate [cytosol] + 0.000691 Mn2+ [cytosol] + 0.0001 Menaquinol 8 [cytosol] + 0.013894 Two disacharide linked murein units, pentapeptide crosslinked tetrapeptide (A2pm->D-ala) (middle of chain) [periplasm] + 0.001831 NAD+ [cytosol] + 0.000447 NADP+ [cytosol] + 0.017868 Phosphatidylethanolamine (dihexadecanoyl, n-C16:0) [cytosol] + 0.045946 Phosphatidylethanolamine (dihexadecanoyl, n-C16:0) [periplasm] + 0.054154 Phosphatidylethanolamine (dihexadec-9enoyl, n-C16:1) [cytosol] + 0.02106 Phosphatidylethanolamine (dihexadec-9enoyl, n-C16:1) [periplasm] + 0.185265 L-Phenylalanine [cytosol] + 0.000223 Protoheme [cytosol] + 0.221055 L-Proline [cytosol] + 0.000223 Pyridoxal 5'-phosphate [cytosol] + 0.000223 Riboflavin [cytosol] + 0.215792 L-Serine [cytosol] + 0.000223 Siroheme [cytosol] + 0.004338 Sulfate [cytosol] + 0.000223 5,6,7,8-Tetrahydrofolate [cytosol] + 0.000223 Thiamine diphosphate [cytosol] + 0.253687 L-Threonine [cytosol] + 0.056843 L-Tryptophan [cytosol] + 0.137896 L-Tyrosine [cytosol] + 0.144104 UTP [cytosol] + 0.423162 L-Valine [cytosol] + 0.000341 Zinc [cytosol] → 53.95 ADP [cytosol] + 53.95 H+ [cytosol] + 53.9457 Phosphate [cytosol] + 0.773903 Diphosphate [cytosol]

6. 3 hydroxyacyl CoA dehydratase  3 hydroxydodecanoyl CoA
   (S)-3-Hydroxydodecanoyl-CoA ⇌ H2O + Trans Dodec 2 enoyl CoA  (cytosol)
   Genes: I8G32_RS22280 [WP_011159855_1] or WP_085977331.1

7. NAD(P)H-flavin oxidoreductase, EC 1.5.1.39
   Reduced FMN + NADP+ → FMN + H+ + NADPH  (cytosol)
   Genes: arsH [WP_011157812_1]

8. Glutaredoxin reductase, EC 1.8.4.2
   Glutaredoxin (oxidized) + 2 Reduced glutathione → Glutaredoxin (reduced) + Oxidized glutathione  (cytosol)
   Genes: grxC [WP_011156166_1] or grxD [WP_012495203_1]

9. Glutathione peroxidase
   Oxidized glutathione + 2 H2O ⇌ 2 Reduced glutathione + Hydrogen peroxide  (extracellular space)
   Genes: I8G32_RS18685 [WP_011159166_1]

10. 3 hydroxyacyl CoA dehydrogenase  acetoacetyl CoA
   Acetoacetyl-CoA + H+ + NADH ⇌ NAD+ + S 3 Hydroxybutyryl CoA  (cytosol)
   Genes: I8G32_RS24560 [WP_011160280_1]

11. 3 hydroxyacyl CoA dehydratase  3 hydroxybutanoyl CoA
   S 3 Hydroxybutyryl CoA ⇌ Crotonoyl-CoA + H2O  (cytosol)
   Genes: I8G32_RS22280 [WP_011159855_1] or WP_085977331.1

12. Acetohydroxy acid isomeroreductase, EC 1.1.1.86
   (S)-2-Acetolactate + H+ + NADPH → (R)-2,3-Dihydroxy-3-methylbutanoate + NADP+  (cytosol)
   Genes: ilvC [WP_011157590_1]

13. 3-ketoacyl-CoA thiolase, EC 2.3.1.9
   3-Oxohexanoyl-CoA + CoA → Acetyl-CoA + Butanoyl-CoA  (cytosol)
   Genes: I8G32_RS08710 [WP_011157430_1] or I8G32_RS11825 [WP_011157857_1]

14. Hydroxymethylglutaryl CoA synthase (ir), EC 2.3.3.10
   Acetoacetyl-CoA + Acetyl-CoA + H2O → CoA + H+ + Hydroxymethylglutaryl CoA C27H39N7O20P3S  (cytosol)

15. Pyruvate synthase
   CoA + Pyruvate + Ferredoxin (oxidized form 4:2) ⇌ Acetyl-CoA + CO2 + H+ + Ferredoxin (reduced form 4:2)  (cytosol)
   Genes: I8G32_RS24415 [WP_042441342_1]

16. Ferredoxin : nadp reductase
   H+ + NADH + 2 NADP+ + Ferredoxin (reduced form 4:2) → NAD+ + 2 NADPH + Ferredoxin (oxidized form 4:2)  (cytosol)
   Genes: gltA [WP_011156245_1]

17. Nitrogenase
   16 ATP + 16 H2O + 4 Ferredoxin (reduced form 4:2) + Nitrogen → 16 ADP + 6 H+ + H2 + 2 Ammonium + 16 Phosphate + 4 Ferredoxin (oxidized form 4:2)  (cytosol)
   Genes: I8G32_RS12075 [WP_011157906_1] and I8G32_RS13550 [WP_011158186_1] and I8G32_RS13555 [WP_011158187_1]

18. 3-ketoacyl-CoA thiolase, EC 2.3.1.9
   3-Oxooctanoyl-CoA + CoA → Acetyl-CoA + Hexanoyl-CoA (n-C6:0CoA)  (cytosol)
   Genes: I8G32_RS08710 [WP_011157430_1]

19. 3-ketoacyl-CoA thiolase, EC 2.3.1.9
   3-Oxodecanoyl-CoA + CoA → Acetyl-CoA + Octanoyl-CoA (n-C8:0CoA)  (cytosol)
   Genes: I8G32_RS08710 [WP_011157430_1]

20. 3-ketoacyl-CoA thiolase, EC 2.3.1.9
   3-Oxododecanoyl-CoA + CoA → Acetyl-CoA + Decanoyl-CoA (n-C10:0CoA)  (cytosol)
   Genes: I8G32_RS08710 [WP_011157430_1]

21. 3-ketoacyl-CoA thiolase, EC 2.3.1.9
   3-Oxotetradecanoyl-CoA + CoA → Acetyl-CoA + Dodecanoyl-CoA (n-C12:0CoA)  (cytosol)
   Genes: I8G32_RS08710 [WP_011157430_1]

22. 3-ketoacyl-CoA thiolase, EC 2.3.1.9
   3-Oxohexadecanoyl-CoA + CoA → Acetyl-CoA + Tetradecanoyl-CoA (n-C14:0CoA)  (cytosol)
   Genes: I8G32_RS08710 [WP_011157430_1]

23. Phosphoglycerate kinase
   3-Phospho-D-glyceroyl phosphate + ADP ⇌ 3-Phospho-D-glycerate + ATP  (cytosol)
   Genes: I8G32_RS04820 [WP_011156478_1]

24. Phosphoglycerate mutase, EC 5.4.2.12
   3-Phospho-D-glycerate ⇌ D-Glycerate 2-phosphate  (cytosol)
   Genes: gpmI [WP_011155908_1]

25. Succinyldiaminopimelate transaminase, EC 2.6.1.17
   L-Glutamate + N-Succinyl-2-L-amino-6-oxoheptanedioate → 2-Oxoglutarate + N-Succinyl-LL-2,6-diaminoheptanedioate  (cytosol)
   Genes: I8G32_RS24695 [WP_011160305_1]

Genes: I8G32_RS18310, I8G32_RS13495, I8G32_RS22280, WP_085977331.1, arsH, gltA, grxC, grxD, I8G32_RS18685, I8G32_RS24560, ilvC, I8G32_RS08710, I8G32_RS11825, I8G32_RS12075, I8G32_RS13550, I8G32_RS13555, I8G32_RS04820, gpmI, I8G32_RS24415, I8G32_RS24695